Calvin-Benson-Bassham cycle in Faecalibacterium prausnitzii
Subsystem of Generated by homology with MetaCyc database (JunGeng/Microbiota-D3), a genome-scale metabolic model of Faecalibacterium prausnitzii. It holds 7 reactions and 6 genes.

- beta-D-fructose 1,6-bisphosphate <-> glycerone phosphate + D-glyceraldehyde 3-phosphate in the system. fructose-bisphosphate aldolase;fructose-1,6-bisphosphate aldolase;D-fructose-1,6-bisphosphate D-glyceraldehyde-3-phosphate-lyase (glycerone-phosphate-forming);fructose bisphosphate aldolase;D-fructose 1,6-bisphosphate aldolase (EC 4.1.2.13), encoded by WP_005935203.1.
- D-glyceraldehyde 3-phosphate <-> glycerone phosphate in the system. triose phosphate isomerase;D-glyceraldehyde-3-phosphate aldose-ketose-isomerase;triosephosphate isomerase;triose-phosphate isomerase (EC 5.3.1.1), encoded by WP_005931061.1.
- D-erythrose 4-phosphate + D-xylulose 5-phosphate <-> beta-D-fructofuranose 6-phosphate + D-glyceraldehyde 3-phosphate in the system. transketolase;D-fructose 6-phosphate:D-glyceraldehyde-3-phosphate glycolaldehydetransferase (EC 2.2.1.1), encoded by WP_035393178.1.
- Sedoheptulose7-phosphate + D-glyceraldehyde 3-phosphate <-> ribose-5-phosphate + D-xylulose 5-phosphate in the system. transketolase;sedoheptulose-7-phosphate:D-glyceraldehyde-3-phosphate glycoaldehyde transferase (EC 2.2.1.1), encoded by WP_035393178.1.
- ribose-5-phosphate <-> D-ribulose 5-phosphate in the system. ribose-5-phosphate isomerase;ribose-5-phosphate isomerase A;ribose 5-phosphate isomerase (EC 5.3.1.6), encoded by WP_005931511.1.
- D-ribulose 5-phosphate <-> D-xylulose 5-phosphate in the system. ribulose-phosphate 3-epimerase;ribulose phosphate 3-epimerase;pentose-5-phosphate 3-epimerase (EC 5.1.3.1), encoded by WP_005934699.1.
- ATP + 3-phospho-D-glycerate <-> ADP + 3-phospho-D-glyceroyl-phosphate in the system. phosphoglycerate kinase;3-phosphoglycerate kinase (EC 2.7.2.3), encoded by WP_005931064.1.

Genes: WP_005935203.1, WP_035393178.1, WP_005934699.1, WP_005931511.1, WP_005931061.1, WP_005931064.1